# Galactose metabolism - Salmonella enterica subsp. enterica serovar Typhimurium LT2
KEGG pathway stm00052
Organism: Salmonella enterica subsp. enterica serovar Typhimurium LT2 (Prokaryotes > Bacteria > Enterobacteria > Salmonella)
Projected from a reference pathway through KEGG orthologs, so not all of it need apply to this organism.
Class: Metabolism > Carbohydrate metabolism

Galactose degradation, Leloir pathway, galactose => alpha-D-glucose-1P (module M00632, complete in this genome)
1. D-Galactose <=> alpha-D-Galactose (R10619, EC 5.1.3.3). Catalysed by aldose 1-epimerase: galM (STM0773), yihR (STM4020).
2. alpha-D-Galactose => alpha-D-Galactose 1-phosphate. ATP + alpha-D-Galactose <=> ADP + alpha-D-Galactose 1-phosphate (R01092, EC 2.7.1.6). Catalysed by galactokinase: galK (STM0774).
3. alpha-D-Galactose 1-phosphate + UDP-glucose <=> UDP-alpha-D-galactose + D-Glucose 1-phosphate. UDP-glucose + alpha-D-Galactose 1-phosphate <=> D-Glucose 1-phosphate + UDP-alpha-D-galactose (R00955, EC 2.7.7.12). Catalysed by UDPglucose--hexose-1-phosphate uridylyltransferase: galT (STM0775).
4. UDP-alpha-D-galactose <=> UDP-glucose. UDP-glucose <=> UDP-alpha-D-galactose (R00291, EC 5.1.3.2). Catalysed by UDP-glucose 4-epimerase: galE (STM0776).

Further reactions
- UDP-alpha-D-galactose <=> UDP-alpha-D-galactofuranose (R00505, EC 5.4.99.9). Catalysed by UDP-galactopyranose mutase: STM0719.
- D-Galactonate => 2-Dehydro-3-deoxy-D-galactonate. D-Galactonate <=> 2-Dehydro-3-deoxy-D-galactonate + H2O (R03033, EC 4.2.1.6). Catalysed by galactonate dehydratase: dgoA (STM3828).
- 2-Dehydro-3-deoxy-D-galactonate => 2-Dehydro-3-deoxy-6-phospho-D-galactonate. ATP + 2-Dehydro-3-deoxy-D-galactonate <=> ADP + 2-Dehydro-3-deoxy-6-phospho-D-galactonate (R03387, EC 2.7.1.58). Catalysed by 2-dehydro-3-deoxygalactonokinase: dgoK (STM3829).
- D-Tagatose <=> D-Tagatose 6-phosphate. ATP + D-Tagatose <=> ADP + D-Tagatose 6-phosphate (R02927, EC 2.7.1.101). Catalysed by tagatose kinase: STM3251.
- D-Tagatose 6-phosphate <=> D-Tagatose 1,6-bisphosphate. D-Tagatose 6-phosphate + ATP <=> D-Tagatose 1,6-bisphosphate + ADP (R03236, EC 2.7.1.11). Catalysed by 6-phosphofructokinase 1: pfkA (STM4062); 6-phosphofructokinase 2: pfkB (STM1326).
- D-Tagatose 1,6-bisphosphate <=> Glycerone phosphate + D-Glyceraldehyde 3-phosphate (R01069, EC 4.1.2.40). Catalysed by tagatose 1,6-diphosphate aldolase GatY/KbaY: STM3253; D-tagatose-1,6-bisphosphate aldolase subunit GatZ/KbaZ: STM3257.
- D-Tagatose 6-phosphate <=> D-Tagatose 1,6-bisphosphate. CTP + D-Tagatose 6-phosphate <=> CDP + D-Tagatose 1,6-bisphosphate (R03237, EC 2.7.1.11). Catalysed by 6-phosphofructokinase 1: pfkA; 6-phosphofructokinase 2: pfkB.
- D-Tagatose 6-phosphate <=> D-Tagatose 1,6-bisphosphate. UTP + D-Tagatose 6-phosphate <=> UDP + D-Tagatose 1,6-bisphosphate (R03238, EC 2.7.1.11). Catalysed by 6-phosphofructokinase 1: pfkA; 6-phosphofructokinase 2: pfkB.
- D-Tagatose 6-phosphate <=> D-Tagatose 1,6-bisphosphate. ITP + D-Tagatose 6-phosphate <=> IDP + D-Tagatose 1,6-bisphosphate (R03239, EC 2.7.1.11). Catalysed by 6-phosphofructokinase 1: pfkA; 6-phosphofructokinase 2: pfkB.
- Galactitol => Galactitol 1-phosphate. Galactitol + Protein N(pi)-phospho-L-histidine <=> Galactitol 1-phosphate + Protein histidine (R05570, EC 2.7.1.200). Catalysed by galactitol PTS system EIIA component: STM1616, STM3784, STM3258; galactitol PTS system EIIB component: STM3259, STM3783, STM1613; galactitol PTS system EIIC component: STM3260, STM1614, STM3782.
- Galactitol 1-phosphate => D-Tagatose 6-phosphate. Galactitol 1-phosphate + NAD+ <=> D-Tagatose 6-phosphate + NADH + H+ (R05571, EC 1.1.1.251). Catalysed by galactitol-1-phosphate 5-dehydrogenase: STM3261.
- alpha-D-Glucose <=> alpha-D-Glucose 6-phosphate. ATP + alpha-D-Glucose <=> ADP + alpha-D-Glucose 6-phosphate (R01786, EC 2.7.1.2). Catalysed by glucokinase: glk (STM2403).
- alpha-D-Galactosyl-(1->3)-1D-myo-inositol <=> D-Galactose + myo-Inositol. alpha-D-Galactosyl-(1->3)-1D-myo-inositol + H2O <=> myo-Inositol + D-Galactose (R01194, EC 3.2.1.22). Catalysed by alpha-galactosidase: melA (STM4298).
- Raffinose => Sucrose. Raffinose + H2O <=> D-Galactose + Sucrose (R01103, EC 3.2.1.22). Catalysed by alpha-galactosidase: melA.
- Sucrose => D-Glucose + D-Fructose. Sucrose + H2O <=> D-Fructose + D-Glucose (R00801, EC 3.2.1.20). Catalysed by alpha-glucosidase: malZ (STM0401).
- Melibiose => D-Galactose + D-Glucose. Melibiose + H2O <=> D-Galactose + D-Glucose (R01101, EC 3.2.1.22). Catalysed by alpha-galactosidase: melA.
- Stachyose => D-Galactose + Raffinose. Stachyose + H2O <=> Raffinose + D-Galactose (R03634, EC 3.2.1.22). Catalysed by alpha-galactosidase: melA.
- D-Gal alpha 1->6D-Gal alpha 1->6D-Glucose => Melibiose + D-Galactose. D-Gal alpha 1->6D-Gal alpha 1->6D-Glucose + H2O <=> D-Galactose + Melibiose (R05549, EC 3.2.1.22). Catalysed by alpha-galactosidase: melA.
- D-Glucose 1-phosphate <=> UDP-glucose. UTP + D-Glucose 1-phosphate <=> Diphosphate + UDP-glucose (R00289, EC 2.7.7.9). Catalysed by UTP--glucose-1-phosphate uridylyltransferase: galF (STM2098), galU (STM1752).
- D-Glucose 1-phosphate <=> alpha-D-Glucose 6-phosphate (R00959, EC 5.4.2.2). Catalysed by phosphoglucomutase: pgm (STM0698).
- 3-beta-D-Galactosyl-sn-glycerol <=> Glycerol + D-Galactose. 3-beta-D-Galactosyl-sn-glycerol + H2O <=> D-Galactose + Glycerol (R01104, EC 3.2.1.22). Catalysed by alpha-galactosidase: melA.
- Epimelibiose <=> D-Mannose + D-Galactose. Epimelibiose + H2O <=> D-Mannose + D-Galactose (R01329, EC 3.2.1.22). Catalysed by alpha-galactosidase: melA.
- Melibiitol <=> D-Sorbitol + D-Galactose. Melibiitol + H2O <=> D-Sorbitol + D-Galactose (R02926, EC 3.2.1.22). Catalysed by alpha-galactosidase: melA.

Compounds on the reference map, across all species
UDP-glucose; D-Glucose; UDP-alpha-D-galactose; D-Fructose 6-phosphate; Sucrose; D-Fructose; D-Glucose 1-phosphate; Glycerone phosphate; Glycerol; D-Glyceraldehyde 3-phosphate; D-Galactose; myo-Inositol; D-Mannose; Lactose; alpha-D-Glucose; alpha-D-Galactose 1-phosphate; Raffinose; D-Glyceraldehyde; alpha-D-Glucose 6-phosphate; D-Sorbitol; D-Tagatose; D-Galactonate; alpha-D-Galactose; D-Tagatose 6-phosphate; D-Galactose 6-phosphate; N-Acetyl-D-galactosamine; 2-Dehydro-3-deoxy-D-galactonate; alpha-D-Galactosyl-(1->3)-1D-myo-inositol; 2-Dehydro-3-deoxy-6-phospho-D-galactonate; Stachyose; Galactitol; D-Galactosamine; D-Galactono-1,5-lactone; D-Galactono-1,4-lactone; UDP-alpha-D-galactofuranose; D-Tagatose 1,6-bisphosphate; Lactose 6'-phosphate; Melibiitol; Epimelibiose; 3-beta-D-Galactosyl-sn-glycerol; Melibiose; D-Gal alpha 1->6D-Gal alpha 1->6D-Glucose; Galactan; Galactitol 1-phosphate; N-Acetyl-D-galactosamine 6-phosphate; D-Galactosamine 6-phosphate

Modules complete in this genome
- Galactose degradation, Leloir pathway, galactose => alpha-D-glucose-1P (M00632)
- UDP-Gal biosynthesis, Gal => UDP-Gal (M00554)
- UDP-Galf biosynthesis, UDP-Glc => UDP-Galf (M01004)

Related pathways
- Glycolysis / Gluconeogenesis; Pentose phosphate pathway; Pentose and glucuronate interconversions; Fructose and mannose metabolism; Amino sugar and nucleotide sugar metabolism
